# Ribosome - Mycobacterium tuberculosis CCDC5180
KEGG pathway mtl03010
Organism: Mycobacterium tuberculosis CCDC5180 (Prokaryotes > Bacteria > Actinomycetota > Mycobacterium)
Derived from the reference map by orthology, which does not show that the pathway is active here.
Class: Genetic Information Processing > Translation

[Genes]
  CCDC5180_1495: 30S ribosomal protein S1 [K02945]
  CCDC5180_2617: 30S ribosomal protein S2 [K02967]
  CCDC5180_0647: ribosomal protein S3 [K02982]
  CCDC5180_3157: 30S ribosomal protein S4 rpsD [K02986]
  CCDC5180_0659: 30S ribosomal protein S5 [K02988]
  CCDC5180_0626: 30S ribosomal protein S7 [K02992]
  CCDC5180_0656: 30S ribosomal protein S8 [K02994]
  CCDC5180_3142: 30S ribosomal protein S9 [K02996]
  CCDC5180_0641: 30S ribosomal protein S10 [K02946]
  CCDC5180_3158: 30S ribosomal protein S11 [K02948]
  CCDC5180_0625: SSU ribosomal protein S12P [K02950]
  CCDC5180_3159: 30S ribosomal protein S13 [K02952]
  CCDC5180_1880: 30S ribosomal protein S14 [K02954]
  CCDC5180_2634: 30S ribosomal protein S16 [K02959]
  CCDC5180_0649: rpsQ [K02961]
  CCDC5180_0591: 50S ribosomal protein L1 [K02863]
  CCDC5180_0645: 50S ribosomal protein L2 [K02886]
  CCDC5180_0642: 50S ribosomal protein L3 rplC [K02906]
  CCDC5180_0643: 50S ribosomal protein L4 [K02926]
  CCDC5180_0655: 50S ribosomal protein L5 [K02931]
  CCDC5180_0657: 50S ribosomal protein L6 [K02933]
  CCDC5180_0602: 50S ribosomal protein L7/L12 [K02935]
  CCDC5180_0052: 50S ribosomal protein L9 [K02939]
  CCDC5180_0601: 50S ribosomal protein L10 [K02864]
  CCDC5180_0590: 50S ribosomal protein L11 [K02867]
  CCDC5180_0653: 50S ribosomal protein L14 [K02874]
  CCDC5180_0660: 50S ribosomal protein L15 [K02876]
  CCDC5180_0648: 50S ribosomal protein L16 [K02878]
  CCDC5180_3155: 50S ribosomal protein L17 [K02879]
  CCDC5180_0658: 50S ribosomal protein L18 [K02881]
  CCDC5180_2630: RplS [K02884]
  CCDC5180_1507: 50S ribosomal protein L20 [K02887]
  CCDC5180_2225: 50S ribosomal protein L21 [K02888]
  CCDC5180_0646: 50S ribosomal protein L22 [K02890]
  CCDC5180_0644: rplW [K02892]
  CCDC5180_0654: 50S ribosomal protein L24 [K02895]
  CCDC5180_0930: 50S ribosomal protein L25/general stress protein Ctc [K02897]
  CCDC5180_12270: 16S ribosomal RNA [K01977]
  CCDC5180_12280: 23S ribosomal RNA [K01980]
  CCDC5180_12290: 5S ribosomal RNA [K01985]
